One subsystem of Methylomicrobium (SergioBordel/ModelsMethanotrophs), a genome-scale metabolic model of Methylotuvimicrobium alcaliphilum: 18 reactions and 5 genes.
The model file names no subsystems; reactions are grouped by the subsystem or pathway that their identifiers have in BiGG, VMH, KEGG or MetaCyc, so a group may be only a fragment of its pathway.

reaction | equation | compartment | EC | gene rule | PMID
phosphoenolpyruvate D arabinose 5 phosphate C 1 carboxyvinyltransferase phosphate hydrolysing 2 carboxy 2 oxoethyl forming | H2O + Phosphoenolpyruvate + D-Arabinose5-phosphate → Phosphate + 3-Deoxy-D-manno-octulosonate8-phosphate | cytosol_0 | 2.5.1.55, 4.1.2.16 | 6666666.308629.peg.1540 | -
3-Deoxy-D-manno-octulosonate-8-phosphate 8-phosphohydrolase | H2O + 3-Deoxy-D-manno-octulosonate8-phosphate → Phosphate + KDO | cytosol_0 | 3.1.3.45 | - | -
CTP:3-deoxy-D-manno-octulosonate cytidylyltransferase | CTP + KDO → PPi + H+ + CMP-KDO | cytosol_0 | 2.7.7.38 | - | -
CMP 3 deoxy D manno oct 2 ulosonate KDO lipid IVA 3 deoxy D manno oct 2 ulosonate transferase | CMP-KDO + KDO-lipid IV(A) ⇌ CMP + H+ + kdo2-lipid iva | cytosol_0 | 2.4.99.13 | - | -
Endotoxin Synthesis (lauroyl transferase) | kdo2-lipid iva + Dodecanoyl-ACP → Lauroyl-KDO2-lipid IV(A) + ACP | cytosol_0 | 2.3.1.-, 2.3.1.241 | - | -
Endotoxin Synthesis (myristoyl transferase) | Lauroyl-KDO2-lipid IV(A) + Myristoyl-ACP → kdo2-lipid a + ACP | cytosol_0 | 2.3.1.- | - | -
CMP 3 deoxy D manno oct 2 ulosonate lipid IVA 3 deoxy D manno oct 2 ulosonate transferase | CMP-KDO + Lipid IV(A) ⇌ CMP + H+ + KDO-lipid IV(A) | cytosol_0 | 2.4.99.12 | - | -
3 Hydroxytetradecanoly acyl carrier protein UDP N acetyl glucosamine 3 O 3 hydroxytetradecanoyltransferase | UDP-N-acetylglucosamine + H+ + HMA → UDP-3-O-(beta-hydroxymyristoyl)-N-acetylglucosamine + ACP | cytosol_0 | 2.3.1.129 | - | -
UDP 3 O 3R 3 hydroxymyristoyl N acetylglucosamine amidohydrolase | H2O + UDP-3-O-(beta-hydroxymyristoyl)-N-acetylglucosamine ⇌ Acetate + UDP-3-O-(beta-hydroxymyristoyl)-D-glucosamine | cytosol_0 | 3.5.1.108 | 6666666.308629.peg.3837 | -
3R 3 hydroxymyristoyl acyl carrier protein UDP 3 O 3R 3 hydroxymyristoyl alpha D glucosamine N acetyltransferase | UDP-3-O-(beta-hydroxymyristoyl)-D-glucosamine + HMA → UDP-2,3-bis(3-hydroxytetradecanoyl)glucosamine + ACP | cytosol_0 | 2.3.1.191 | 6666666.308629.peg.3401 | -
UDP 2 3 bis3 hydroxytetradecanoylglucosamine 2 3 bis 3 hydroxytetradecanoyl alpha D glucosaminyl 1 phosphate 2 3 bis3 hydroxytetradecanoyl glucosaminyltransferase | UDP-2,3-bis(3-hydroxytetradecanoyl)glucosamine + Lipid X ⇌ UDP + Lipid A disaccharide | cytosol_0 | 2.4.1.182 | 6666666.308629.peg.3004 | -
ATP 2 3 2 3 tetrakis3 hydroxytetradecanoyl D glucosaminyl beta D 1 6 glucosaminyl alpha phosphate 4 O phosphotransferase | ATP + Lipid A disaccharide ⇌ ADP + H+ + Lipid IV(A) | cytosol_0 | 2.7.1.130 | 6666666.308629.peg.1640 | -
UDP 2 3 bis3R 3 hydroxymyristoyl alpha D glucosamine 2 3 bis3R 3 hydroxymyristoyl beta D glucosaminyl 1 phosphate phosphohydrolase | H2O + UDP-2,3-bis(3-hydroxytetradecanoyl)glucosamine → 2 H+ + UMP + Lipid X | cytosol_0 | 3.6.1.54 | - | -
D glycero beta D manno heptose 7 phosphate aldose ketose isomerase | Sedoheptulose7-phosphate → D-Glycero-D-manno-heptose7-phosphate | cytosol_0 | 5.3.1.28 | - | -
ATP D glycero beta D manno heptose 7 phosphate 1 phosphotransferase | ATP + D-Glycero-D-manno-heptose7-phosphate → ADP + H+ + D-Glycero-D-manno-heptose1-7-bisphosphate | cytosol_0 | 2.7.1.167 | - | -
D glycero beta D manno heptose 1 7 bisphosphate 7 phosphohydrolase | H2O + D-Glycero-D-manno-heptose1-7-bisphosphate → Phosphate + D-Glycero-D-manno-heptose1-phosphate | cytosol_0 | 3.1.3.82 | - | -
ATP D glycero beta D manno heptose 1 phosphate adenylyltransferase | ATP + D-Glycero-D-manno-heptose1-phosphate → PPi + ADP-D-glycero-D-manno-heptose | cytosol_0 | 2.7.7.70 | - | -
ADP-D-glycero-D-manno-heptose 6-epimerase | ADP-D-glycero-D-manno-heptose → ADP-L-glycero-D-manno-heptose | cytosol_0 | 5.1.3.20 | - | -

Subsystem: Lipopolysaccharide biosynthesis